Riboflavin metabolism in Lacticaseibacillus rhamnosus
Subsystem of Lactobacillus rhamnosus strain Lrh32 (Tjmoutinho/Lactobacillus), a genome-scale metabolic model of Lacticaseibacillus rhamnosus. It holds 3 reactions and 2 genes.
The model file names no subsystems; reactions are grouped by the subsystem or pathway that their identifiers have in BiGG, VMH, KEGG or MetaCyc, so a group may be only a fragment of its pathway.

reaction | equation | compartment | EC | gene rule | PMID
ATP:riboflavin 5'-phosphotransferase | ATP + Riboflavin ⇌ ADP + FMN + H+ | cytosol | 2.7.1.26 | 47715_._139_._peg_._2137 and 47715_._139_._peg_._2137 | -
ATP:FMN adenylyltransferase | ATP + FMN → PPi + FAD | cytosol | 2.7.7.2 | 47715_._139_._peg_._2137 and 47715_._139_._peg_._2137 | -
2,5-Diamino-6-hydroxy-4-(5-phosphoribosylamino)-pyrimidine 2-aminohydrolase | H2O + H+ + 2,5-Diamino-6-(5'-phosphoribosylamino)-4-pyrimidineone → NH3 + 5-Amino-6--5-phosphoribosylaminouracil | cytosol | 3.5.4.26 | 47715_._139_._peg_._105 | -